Pathway: Fatty acid metabolism - Vescimonas fastidiosa
KEGG pathway vfa01212
Organism: Vescimonas fastidiosa (Prokaryotes > Bacteria > Clostridia > Vescimonas)
The steps and any description are KEGG's general ones. This genome's genes are matched to them by orthology.
Class: Pathway map

Reactions:
- Acetoacetyl-[acp] => (3R)-3-Hydroxybutanoyl-[acyl-carrier protein]. (3R)-3-Hydroxybutanoyl-[acyl-carrier protein] + NADP+ <=> Acetoacetyl-[acp] + NADPH + H+ (R04533, EC 1.1.1.100). Catalysed by 3-oxoacyl-[acyl-carrier protein] reductase: fabG (MM35RIKEN_16080).
- 3-Oxohexanoyl-[acp] => (3R)-3-Hydroxyhexanoyl-[acyl-carrier protein]. (3R)-3-Hydroxyhexanoyl-[acyl-carrier protein] + NADP+ <=> 3-Oxohexanoyl-[acp] + NADPH + H+ (R04953, EC 1.1.1.100). Catalysed by 3-oxoacyl-[acyl-carrier protein] reductase: fabG.
- 3-Oxooctanoyl-[acp] => (3R)-3-Hydroxyoctanoyl-[acyl-carrier protein]. (3R)-3-Hydroxyoctanoyl-[acyl-carrier protein] + NADP+ <=> 3-Oxooctanoyl-[acp] + NADPH + H+ (R04536, EC 1.1.1.100). Catalysed by 3-oxoacyl-[acyl-carrier protein] reductase: fabG.
- 3-Oxodecanoyl-[acp] => (3R)-3-Hydroxydecanoyl-[acyl-carrier protein]. (3R)-3-Hydroxydecanoyl-[acyl-carrier protein] + NADP+ <=> 3-Oxodecanoyl-[acp] + NADPH (R04534, EC 1.1.1.100). Catalysed by 3-oxoacyl-[acyl-carrier protein] reductase: fabG.
- 3-Oxododecanoyl-[acp] => (3R)-3-Hydroxydodecanoyl-[acyl-carrier protein]. (3R)-3-Hydroxydodecanoyl-[acyl-carrier protein] + NADP+ <=> 3-Oxododecanoyl-[acp] + NADPH + H+ (R04964, EC 1.1.1.100). Catalysed by 3-oxoacyl-[acyl-carrier protein] reductase: fabG.
- 3-Oxotetradecanoyl-[acp] => (3R)-3-Hydroxytetradecanoyl-[acyl-carrier protein]. (3R)-3-Hydroxytetradecanoyl-[acyl-carrier protein] + NADP+ <=> 3-Oxotetradecanoyl-[acp] + NADPH + H+ (R04566, EC 1.1.1.100). Catalysed by 3-oxoacyl-[acyl-carrier protein] reductase: fabG.
- 3-Oxohexadecanoyl-[acp] => (3R)-3-Hydroxypalmitoyl-[acyl-carrier protein]. (3R)-3-Hydroxypalmitoyl-[acyl-carrier protein] + NADP+ <=> 3-Oxohexadecanoyl-[acp] + NADPH + H+ (R04543, EC 1.1.1.100). Catalysed by 3-oxoacyl-[acyl-carrier protein] reductase: fabG.
- Hexanoyl-CoA => trans-Hex-2-enoyl-CoA. Hexanoyl-CoA + FAD <=> trans-Hex-2-enoyl-CoA + FADH2 (R04751, EC 1.3.8.1). Catalysed by butyryl-CoA dehydrogenase: bcd2 (MM35RIKEN_02200).
- 3-Oxohexanoyl-CoA <=> Butanoyl-CoA + Acetyl-CoA. Acetyl-CoA + Butanoyl-CoA <=> CoA + 3-Oxohexanoyl-CoA (R01177, EC 2.3.1.9). Catalysed by acetyl-CoA C-acetyltransferase: thl (MM35RIKEN_13650).
- Butanoyl-CoA <=> Crotonoyl-CoA. Butanoyl-CoA + FAD <=> FADH2 + Crotonoyl-CoA (R01175, EC 1.3.8.1). Catalysed by butyryl-CoA dehydrogenase: bcd2.
- Acetoacetyl-CoA <=> Acetyl-CoA. 2 Acetyl-CoA <=> CoA + Acetoacetyl-CoA (R00238, EC 2.3.1.9). Catalysed by acetyl-CoA C-acetyltransferase: thl.
- Hexadecanoic acid => Palmitoyl-CoA. ATP + Hexadecanoic acid + CoA <=> AMP + Palmitoyl-CoA + Diphosphate (R01280, EC 6.2.1.3). Catalysed by long-chain-fatty-acid---CoA ligase: MM35RIKEN_13780.
- 3-Oxostearoyl-[acp] => (3R)-3-Hydroxyoctadecanoyl-[acyl-carrier protein]. 3-Oxostearoyl-[acp] + NADPH + H+ <=> (3R)-3-Hydroxyoctadecanoyl-[acyl-carrier protein] + NADP+ (R07763, EC 1.1.1.100). Catalysed by 3-oxoacyl-[acyl-carrier protein] reductase: fabG.

Modules complete in this genome:
- beta-Oxidation, acyl-CoA synthesis (M00086)
